Glycerophospholipid metabolism in Diaphorobacter nitroreducens
Subsystem of KBase model GCF_002214645.1, a genome-scale metabolic model of Diaphorobacter nitroreducens. It holds 103 reactions and 13 genes.
The model file names no subsystems; reactions are grouped by the subsystem or pathway that their identifiers have in BiGG, VMH, KEGG or MetaCyc, so a group may be only a fragment of its pathway.

1. Lysophospholipase L1 (2-acylglycerophosphoethanolamine, n-C16:1) (periplasm) (rxn08807_c0), EC 3.1.1.5
   H2O + 1-Acyl-sn-glycero-3-phosphoethanolamine hexadec-9-enoyl <=> H+ + Glycerophosphoethanolamine + hexadecenoate  (cytosol)
   Genes: BA022_RS15350

2. Lysophospholipase L2 (2-acylglycerophosphoethanolamine, n-C12:0) (rxn08838_c0), EC 3.1.1.5
   H2O + 2-Acyl-sn-glycero-3-phosphoethanolamine dodecanoyl <=> H+ + Glycerophosphoethanolamine + ddca  (cytosol)
   Genes: BA022_RS15350

3. Lysophospholipase L1 (2-acylglycerophosphoethanolamine, n-C18:1) (periplasm) (rxn08809_c0), EC 3.1.1.5
   H2O + L-2-Lysophosphatidylethanolamine <=> H+ + Glycerophosphoethanolamine + octadecenoate  (cytosol)
   Genes: BA022_RS15350

4. Lysophospholipase L2 (2-acylglycerophosphoethanolamine, n-C16:0) (rxn08841_c0), EC 3.1.1.5
   H2O + 2-Acyl-sn-glycero-3-phosphoethanolamine (n-C16:0) <=> H+ + Palmitate + Glycerophosphoethanolamine  (cytosol)
   Genes: BA022_RS15350

5. Lysophospholipase L1 (2-acylglycerophosphotidate, n-C16:0) (periplasm) (rxn08799_c0), EC 3.1.1.5
   H2O + 1-hexadecanoyl-sn-glycerol 3-phosphate <=> 2 H+ + Glycerol-3-phosphate + Palmitate  (cytosol)
   Genes: BA022_RS15350

6. Lysophospholipase L2 (2-acylglycerophosphotidate, n-C12:0) (rxn08817_c0), EC 3.1.1.5
   H2O + 2-dodecanoyl-sn-glycerol 3-phosphate <=> 2 H+ + Glycerol-3-phosphate + ddca  (cytosol)
   Genes: BA022_RS15350

7. Lysophospholipase L1 (2-acylglycerophosphotidate, n-C12:0) (periplasm) (rxn08796_c0), EC 3.1.1.5
   H2O + 1-dodecanoyl-sn-glycerol 3-phosphate <=> H+ + Glycerol-3-phosphate + ddca  (cytosol)
   Genes: BA022_RS15350

8. Lysophospholipase L2 (2-acylglycerophosphotidate, n-C18:1) (rxn08823_c0), EC 3.1.1.5
   H2O + 2-octadec-11-enoyl-sn-glycerol 3-phosphate <=> 2 H+ + Glycerol-3-phosphate + octadecenoate  (cytosol)
   Genes: BA022_RS15350

9. Lysophospholipase L1 (2-acylglycerophosphotidate, n-C18:1) (periplasm) (rxn08802_c0), EC 3.1.1.5
   H2O + 1-octadec-11-enoyl-sn-glycerol 3-phosphate <=> 2 H+ + Glycerol-3-phosphate + octadecenoate  (cytosol)
   Genes: BA022_RS15350

10. sn-Glycerol-3-phosphate:NADP+ 2-oxidoreductase (rxn00612_c0), EC 1.1.1.94
   NADP + Glycerol-3-phosphate <=> NADPH + H+ + Glycerone-phosphate  (cytosol)
   Genes: BA022_RS18600
   KEGG R00844

11. sn-Glycerol-3-phosphate:NAD+ 2-oxidoreductase (rxn00611_c0), EC 1.1.1.8, 1.1.1.94
   NAD + Glycerol-3-phosphate <=> NADH + H+ + Glycerone-phosphate  (cytosol)
   Genes: BA022_RS18600
   KEGG R00842

12. glycerol-3-phosphate acyltransferase (C18:0) (rxn08551_c0), EC 2.3.1.15
   H+ + Glycerol-3-phosphate + Octadecanoyl-ACP => ACP + 1-octadecanoyl-sn-glycerol 3-phosphate  (cytosol)
   Genes: plsY [BA022_RS02525] and plsX [BA022_RS00580]

13. Lysophospholipase L1 (2-acylglycerophosphotidate, n-C18:0) (periplasm) (rxn08801_c0), EC 3.1.1.5
   H2O + 1-octadecanoyl-sn-glycerol 3-phosphate <=> H+ + Glycerol-3-phosphate + ocdca  (cytosol)
   Genes: BA022_RS15350

14. Phosphatidylglycerol synthase (n-C16:0) (rxn09111_c0), EC 2.7.8.5
   Glycerol-3-phosphate + CDP-1,2-dihexadecanoylglycerol <=> CMP + Phosphatidylglycerophosphate dihexadecanoyl  (cytosol)
   Genes: pgsA [BA022_RS08045]

15. phosphatidylglycerol phosphate phosphatase (n-C16:0) (rxn09104_c0), EC 3.1.3.27
   H2O + Phosphatidylglycerophosphate dihexadecanoyl => Phosphate + H+ + Phosphatidylglycerol dihexadecanoyl  (cytosol)
   Genes: BA022_RS13510

16. Phosphatidylglycerol synthase (n-C18:1) (rxn09114_c0), EC 2.7.8.5
   Glycerol-3-phosphate + CDP-1,2-dioctadec-11-enoylglycerol <=> CMP + Phosphatidylglycerophosphate dioctadec-11-enoyl  (cytosol)
   Genes: pgsA [BA022_RS08045]

17. phosphatidylglycerol phosphate phosphatase (n-C18:1) (rxn09107_c0), EC 3.1.3.27
   H2O + Phosphatidylglycerophosphate dioctadec-11-enoyl => Phosphate + H+ + Phosphatidylglycerol dioctadec-11-enoyl  (cytosol)
   Genes: BA022_RS13510

18. Lysophospholipase L2 (2-acylglycerophosphotidate, n-C18:0) (rxn08822_c0), EC 3.1.1.5
   H2O + 2-octadecanoyl-sn-glycerol 3-phosphate <=> 2 H+ + Glycerol-3-phosphate + ocdca  (cytosol)
   Genes: BA022_RS15350

19. Lysophospholipase L2 (2-acylglycerophosphotidate, n-C16:1) (rxn08821_c0), EC 3.1.1.5
   H2O + 2-hexadec-9-enoyl-sn-glycerol 3-phosphate <=> 2 H+ + Glycerol-3-phosphate + hexadecenoate  (cytosol)
   Genes: BA022_RS15350

20. glycerol-3-phosphate acyltransferase (C12:0) (rxn08546_c0), EC 2.3.1.15
   Glycerol-3-phosphate + Dodecanoyl-ACP => ACP + 1-dodecanoyl-sn-glycerol 3-phosphate  (cytosol)
   Genes: plsY [BA022_RS02525] and plsX [BA022_RS00580]

21. 1-tetradecanoyl-sn-glycerol 3-phosphate O-acyltransferase (n-C12:0) (rxn08083_c0), EC 2.3.1.51
   H+ + Dodecanoyl-ACP + 1-dodecanoyl-sn-glycerol 3-phosphate => ACP + 1,2-didodecanoyl-sn-glycerol 3-phosphate  (cytosol)
   Genes: BA022_RS18265

22. CDP-diacylglycerol synthetase (n-C12:0) (rxn08306_c0), EC 2.7.7.41
   CTP + 1,2-didodecanoyl-sn-glycerol 3-phosphate <=> PPi + H+ + CDP-1,2-didodecanoylglycerol  (cytosol)
   Genes: BA022_RS07845

23. Phosphatidylserine syntase (n-C12:0) (rxn09205_c0), EC 2.7.8.8
   L-Serine + CDP-1,2-didodecanoylglycerol => CMP + 2 H+ + phosphatidylserine didodecanoyl  (cytosol)
   Genes: pssA [BA022_RS14845] and pssA [BA022_RS03575]

24. Phosphatidylserine decarboxylase (n-C12:0) (rxn09197_c0), EC 4.1.1.65
   2 H+ + phosphatidylserine didodecanoyl <=> CO2 + phosphatidylethanolamine didodecanoyl  (cytosol)
   Genes: asd [BA022_RS03105]

25. Phosphatidylglycerol synthase (n-C12:0) (rxn09108_c0), EC 2.7.8.5
   Glycerol-3-phosphate + CDP-1,2-didodecanoylglycerol <=> CMP + Phosphatidylglycerophosphate didodecanoyl  (cytosol)
   Genes: pgsA [BA022_RS08045]

26. phosphatidylglycerol phosphate phosphatase (n-C14:0) (rxn09101_c0), EC 3.1.3.27
   H2O + Phosphatidylglycerophosphate didodecanoyl => Phosphate + H+ + Phosphatidylglycerol didodecanoyl  (cytosol)
   Genes: BA022_RS13510

27. diacylglycerol kinase (n-C12:0) (rxn08294_c0), EC 2.7.1.107
   ATP + 1,2-Diacyl-sn-glycerol didodecanoyl <=> ADP + 1,2-didodecanoyl-sn-glycerol 3-phosphate  (cytosol)
   Genes: BA022_RS03535

28. Phosphatidylglycerol synthase (n-C18:0) (rxn09113_c0), EC 2.7.8.5
   Glycerol-3-phosphate + CDP-1,2-dioctadecanoylglycerol <=> CMP + Phosphatidylglycerophosphate dioctadecanoyl  (cytosol)
   Genes: pgsA [BA022_RS08045]

29. phosphatidylglycerol phosphate phosphatase (n-C18:0) (rxn09106_c0), EC 3.1.3.27
   H2O + Phosphatidylglycerophosphate dioctadecanoyl => Phosphate + H+ + Phosphatidylglycerol dioctadecanoyl  (cytosol)
   Genes: BA022_RS13510

30. Lysophospholipase L2 (2-acylglycerophosphotidate, n-C16:0) (rxn08820_c0), EC 3.1.1.5
   H2O + 2-hexadecanoyl-sn-glycerol 3-phosphate <=> 2 H+ + Glycerol-3-phosphate + Palmitate  (cytosol)
   Genes: BA022_RS15350

31. glycerol-3-phosphate acyltransferase (C14:0) (rxn08547_c0), EC 2.3.1.15
   Glycerol-3-phosphate + Myristoyl-ACP => ACP + 1-tetradecanoyl-sn-glycerol 3-phosphate  (cytosol)
   Genes: plsY [BA022_RS02525] and plsX [BA022_RS00580]

32. 1-tetradecanoyl-sn-glycerol 3-phosphate O-acyltransferase (n-C14:0) (rxn08084_c0), EC 2.3.1.51
   H+ + Myristoyl-ACP + 1-tetradecanoyl-sn-glycerol 3-phosphate => ACP + 1,2-ditetradecanoyl-sn-glycerol 3-phosphate  (cytosol)
   Genes: BA022_RS18265

33. CDP-diacylglycerol synthetase (n-C14:0) (rxn08307_c0), EC 2.7.7.41
   CTP + 1,2-ditetradecanoyl-sn-glycerol 3-phosphate <=> PPi + H+ + CDP-1,2-ditetradecanoylglycerol  (cytosol)
   Genes: BA022_RS07845

34. Phosphatidylserine syntase (n-C14:0) (rxn09206_c0), EC 2.7.8.8
   L-Serine + CDP-1,2-ditetradecanoylglycerol => CMP + 2 H+ + phosphatidylserine ditetradecanoyl  (cytosol)
   Genes: pssA [BA022_RS14845] and pssA [BA022_RS03575]

35. Phosphatidylserine decarboxylase (n-C14:0) (rxn09198_c0), EC 4.1.1.65
   2 H+ + phosphatidylserine ditetradecanoyl <=> CO2 + phosphatidylethanolamine ditetradecanoyl  (cytosol)
   Genes: asd [BA022_RS03105]

36. Phosphatidylglycerol synthase (n-C14:0) (rxn09109_c0), EC 2.7.8.5
   Glycerol-3-phosphate + CDP-1,2-ditetradecanoylglycerol <=> CMP + Phosphatidylglycerophosphate ditetradecanoyl  (cytosol)
   Genes: pgsA [BA022_RS08045]

37. phosphatidylglycerol phosphate phosphatase (n-C14:0) (rxn09102_c0), EC 3.1.3.27
   H2O + Phosphatidylglycerophosphate ditetradecanoyl => Phosphate + H+ + Phosphatidylglycerol ditetradecanoyl  (cytosol)
   Genes: BA022_RS13510

38. diacylglycerol kinase (n-C14:0) (rxn08295_c0), EC 2.7.1.107
   ATP + 1,2-Diacyl-sn-glycerol ditetradecanoyl <=> ADP + 1,2-ditetradecanoyl-sn-glycerol 3-phosphate  (cytosol)
   Genes: BA022_RS03535

39. Lysophospholipase L1 (2-acylglycerophosphotidate, n-C14:0) (periplasm) (rxn08797_c0), EC 3.1.1.5
   H2O + 1-tetradecanoyl-sn-glycerol 3-phosphate <=> H+ + Glycerol-3-phosphate + Myristic acid  (cytosol)
   Genes: BA022_RS15350

40. glycerol-3-phosphate acyltransferase (C18:1) (rxn08552_c0), EC 2.3.1.15
   2 H+ + Glycerol-3-phosphate + Octadecenoyl-ACP => ACP + 1-octadec-11-enoyl-sn-glycerol 3-phosphate  (cytosol)
   Genes: plsY [BA022_RS02525] and plsX [BA022_RS00580]

41. 1-octadec-7-enoyl-sn-glycerol 3-phosphate O-acyltransferase (n-C18:1) (rxn08089_c0), EC 2.3.1.51
   H+ + Octadecenoyl-ACP + 1-octadec-11-enoyl-sn-glycerol 3-phosphate => ACP + 1,2-dioctadec-11-enoyl-sn-glycerol 3-phosphate  (cytosol)
   Genes: BA022_RS18265

42. diacylglycerol kinase (n-C18:1) (rxn08300_c0), EC 2.7.1.107
   ATP + 1,2-Diacyl-sn-glycerol dioctadec-11-enoyl <=> ADP + 1,2-dioctadec-11-enoyl-sn-glycerol 3-phosphate  (cytosol)
   Genes: BA022_RS03535

43. CDP-diacylglycerol synthetase (n-C18:1) (rxn08312_c0), EC 2.7.7.41
   CTP + 1,2-dioctadec-11-enoyl-sn-glycerol 3-phosphate <=> PPi + H+ + CDP-1,2-dioctadec-11-enoylglycerol  (cytosol)
   Genes: BA022_RS07845

44. Phosphatidylserine syntase (n-C18:1) (rxn09211_c0), EC 2.7.8.8
   L-Serine + CDP-1,2-dioctadec-11-enoylglycerol => CMP + 2 H+ + phosphatidylserine dioctadec-11-enoyl  (cytosol)
   Genes: pssA [BA022_RS14845] and pssA [BA022_RS03575]

45. Phosphatidylserine decarboxylase (n-C18:1) (rxn09203_c0), EC 4.1.1.65
   2 H+ + phosphatidylserine dioctadec-11-enoyl <=> CO2 + phosphatidylethanolamine dioctadec-11-enoyl  (cytosol)
   Genes: asd [BA022_RS03105]

46. Phosphatidylglycerol synthase (n-C14:1) (rxn09110_c0), EC 2.7.8.5
   Glycerol-3-phosphate + CDP-1,2-ditetradec-7-enoylglycerol <=> CMP + Phosphatidylglycerophosphate ditetradec-7-enoyl  (cytosol)
   Genes: pgsA [BA022_RS08045]

47. phosphatidylglycerol phosphate phosphatase (n-C14:1) (rxn09103_c0), EC 3.1.3.27
   H2O + Phosphatidylglycerophosphate ditetradec-7-enoyl => Phosphate + H+ + Phosphatidylglycerol ditetradec-7-enoyl  (cytosol)
   Genes: BA022_RS13510

48. Lysophospholipase L2 (2-acylglycerophosphotidate, n-C14:0) (rxn08818_c0), EC 3.1.1.5
   H2O + 2-tetradecanoyl-sn-glycerol 3-phosphate <=> 2 H+ + Glycerol-3-phosphate + Myristic acid  (cytosol)
   Genes: BA022_RS15350

49. glycerol-3-phosphate acyltransferase (C14:1) (rxn08548_c0), EC 2.3.1.15
   2 H+ + Glycerol-3-phosphate + Tetradecenoyl-ACP => ACP + 1-tetradec-7-enoyl-sn-glycerol 3-phosphate  (cytosol)
   Genes: plsY [BA022_RS02525] and plsX [BA022_RS00580]

50. Lysophospholipase L1 (2-acylglycerophosphotidate, n-C14:1) (periplasm) (rxn08798_c0), EC 3.1.1.5
   H2O + 1-tetradec-7-enoyl-sn-glycerol 3-phosphate => 2 H+ + Glycerol-3-phosphate + tetradecenoate  (cytosol)
   Genes: BA022_RS15350

51. glycerol-3-phosphate acyltransferase (C16:1) (rxn08550_c0), EC 2.3.1.15
   2 H+ + Glycerol-3-phosphate + Hexadecenoyl-ACP => ACP + 1-hexadec-9-enoyl-sn-glycerol 3-phosphate  (cytosol)
   Genes: plsY [BA022_RS02525] and plsX [BA022_RS00580]

52. 1-hexadec-7-enoyl-sn-glycerol 3-phosphate O-acyltransferase (n-C16:1) (rxn08087_c0), EC 2.3.1.51
   H+ + Hexadecenoyl-ACP + 1-hexadec-9-enoyl-sn-glycerol 3-phosphate => ACP + 1,2-dihexadec-9-enoyl-sn-glycerol 3-phosphate  (cytosol)
   Genes: BA022_RS18265

53. CDP-diacylglycerol synthetase (n-C16:1) (rxn08310_c0), EC 2.7.7.41
   CTP + 1,2-dihexadec-9-enoyl-sn-glycerol 3-phosphate <=> PPi + H+ + CDP-1,2-dihexadec-9-enoylglycerol  (cytosol)
   Genes: BA022_RS07845

54. Phosphatidylserine syntase (n-C16:1) (rxn09209_c0), EC 2.7.8.8
   L-Serine + CDP-1,2-dihexadec-9-enoylglycerol => CMP + 2 H+ + phosphatidylserine dihexadec-9-enoyl  (cytosol)
   Genes: pssA [BA022_RS14845] and pssA [BA022_RS03575]

55. Phosphatidylserine decarboxylase (n-C16:1) (rxn09201_c0), EC 4.1.1.65
   2 H+ + phosphatidylserine dihexadec-9-enoyl <=> CO2 + phosphatidylethanolamine dihexadec-9enoyl  (cytosol)
   Genes: asd [BA022_RS03105]

56. Phosphatidylglycerol synthase (n-C16:1) (rxn09112_c0), EC 2.7.8.5
   Glycerol-3-phosphate + CDP-1,2-dihexadec-9-enoylglycerol <=> CMP + Phosphatidylglycerophosphate dihexadec-9-enoyl  (cytosol)
   Genes: pgsA [BA022_RS08045]

57. phosphatidylglycerol phosphate phosphatase (n-C16:1) (rxn09105_c0), EC 3.1.3.27
   H2O + Phosphatidylglycerophosphate dihexadec-9-enoyl => Phosphate + H+ + Phosphatidylglycerol dihexadec-9-enoyl  (cytosol)
   Genes: BA022_RS13510

58. diacylglycerol kinase (n-C16:1) (rxn08298_c0), EC 2.7.1.107
   ATP + 1,2-Diacyl-sn-glycerol dihexadec-9-enoyl <=> ADP + 1,2-dihexadec-9-enoyl-sn-glycerol 3-phosphate  (cytosol)
   Genes: BA022_RS03535

59. Lysophospholipase L1 (2-acylglycerophosphotidate, n-C16:1) (periplasm) (rxn08800_c0), EC 3.1.1.5
   H2O + 1-hexadec-9-enoyl-sn-glycerol 3-phosphate <=> 2 H+ + Glycerol-3-phosphate + hexadecenoate  (cytosol)
   Genes: BA022_RS15350

60. glycerol-3-phosphate acyltransferase (C16:0) (rxn08549_c0), EC 2.3.1.15
   2 H+ + Glycerol-3-phosphate + Palmitoyl-ACP => ACP + 1-hexadecanoyl-sn-glycerol 3-phosphate  (cytosol)
   Genes: plsY [BA022_RS02525] and plsX [BA022_RS00580]

61. 1-hexadecanoyl-sn-glycerol 3-phosphate O-acyltransferase (n-C16:0) (rxn08086_c0), EC 2.3.1.51
   H+ + Palmitoyl-ACP + 1-hexadecanoyl-sn-glycerol 3-phosphate => ACP + 1,2-dihexadecanoyl-sn-glycerol 3-phosphate  (cytosol)
   Genes: BA022_RS18265

62. diacylglycerol kinase (n-C16:0) (rxn08297_c0), EC 2.7.1.107
   ATP + 1,2-Diacyl-sn-glycerol dihexadecanoyl <=> ADP + 1,2-dihexadecanoyl-sn-glycerol 3-phosphate  (cytosol)
   Genes: BA022_RS03535

63. CDP-diacylglycerol synthetase (n-C16:0) (rxn08309_c0), EC 2.7.7.41
   CTP + 1,2-dihexadecanoyl-sn-glycerol 3-phosphate <=> PPi + H+ + CDP-1,2-dihexadecanoylglycerol  (cytosol)
   Genes: BA022_RS07845

64. Phosphatidylserine syntase (n-C16:0) (rxn09208_c0), EC 2.7.8.8
   L-Serine + CDP-1,2-dihexadecanoylglycerol => CMP + 2 H+ + phosphatidylserine dihexadecanoyl  (cytosol)
   Genes: pssA [BA022_RS14845] and pssA [BA022_RS03575]

65. Phosphatidylserine decarboxylase (n-C16:0) (rxn09200_c0), EC 4.1.1.65
   2 H+ + phosphatidylserine dihexadecanoyl <=> CO2 + phosphatidylethanolamine dihexadecanoyl  (cytosol)
   Genes: asd [BA022_RS03105]

66. Lysophospholipase L1 (2-acylglycerophosphoglycerol, n-C16:1) (periplasm) (rxn08814_c0), EC 3.1.1.5
   H2O + 1-Acyl-sn-glycero-3-phosphoglycerol hexadec-9-enoyl <=> H+ + Glycerophosphoglycerol + hexadecenoate  (cytosol)
   Genes: BA022_RS15350

67. Glycerophosphodiester phosphodiesterase (Glycerophosphoglycerol) (rxn08669_c0), EC 3.1.4.46
   H2O + Glycerophosphoglycerol => H+ + Glycerol-3-phosphate + Glycerol  (cytosol)
   Genes: ugpQ [BA022_RS11045] and BA022_RS18935

68. Lysophospholipase L2 (2-acylglycerophosphoglycerol, n-C12:0) (rxn08845_c0), EC 3.1.1.5
   H2O + 2-Acyl-sn-glycero-3-phosphoglycerol dodecanoyl <=> H+ + ddca + Glycerophosphoglycerol  (cytosol)
   Genes: BA022_RS15350

69. Lysophospholipase L1 (2-acylglycerophosphoethanolamine, n-C12:0) (periplasm) (rxn08803_c0), EC 3.1.1.5
   H2O + 1-Acyl-sn-glycero-3-phosphoethanolamine dodecanoyl <=> H+ + Glycerophosphoethanolamine + ddca  (cytosol)
   Genes: BA022_RS15350

70. Lysophospholipase L2 (2-acylglycerophosphoethanolamine, n-C18:1) (rxn08844_c0), EC 3.1.1.5
   H2O + 2-Acyl-sn-glycero-3-phosphoethanolamine octadec-11-enoyl <=> H+ + Glycerophosphoethanolamine + octadecenoate  (cytosol)
   Genes: BA022_RS15350

71. Lysophospholipase L2 (2-acylglycerophosphoethanolamine, n-C14:0) (rxn08839_c0), EC 3.1.1.5
   H2O + 2-Acyl-sn-glycero-3-phosphoethanolamine tetradecanoyl <=> H+ + Glycerophosphoethanolamine + Myristic acid  (cytosol)
   Genes: BA022_RS15350

72. Lysophospholipase L2 (2-acylglycerophosphoethanolamine, n-C18:0) (rxn08843_c0), EC 3.1.1.5
   H2O + 2-Acyl-sn-glycero-3-phosphoethanolamine (n-C18:0) <=> H+ + Glycerophosphoethanolamine + ocdca  (cytosol)
   Genes: BA022_RS15350

73. Lysophospholipase L1 (2-acylglycerophosphoethanolamine, n-C14:0) (periplasm) (rxn08804_c0), EC 3.1.1.5
   H2O + 1-Acyl-sn-glycero-3-phosphoethanolamine tetradecanoyl <=> H+ + Glycerophosphoethanolamine + Myristic acid  (cytosol)
   Genes: BA022_RS15350

74. sn-Glycero-3-phosphoethanolamine glycerophosphohydrolase (rxn01073_c0), EC 3.1.4.2, 3.1.4.46
   H2O + Glycerophosphoethanolamine => H+ + Glycerol-3-phosphate + Aminoethanol  (cytosol)
   Genes: ugpQ [BA022_RS11045] and BA022_RS18935
   KEGG R01470

75. Lysophospholipase L1 (2-acylglycerophosphoethanolamine, n-C16:0) (periplasm) (rxn08806_c0), EC 3.1.1.5
   H2O + 1-Acyl-sn-glycero-3-phosphoethanolamine hexadecanoyl <=> H+ + Palmitate + Glycerophosphoethanolamine  (cytosol)
   Genes: BA022_RS15350

76. Lysophospholipase L1 (2-acylglycerophosphoglycerol, n-C16:0) (periplasm) (rxn08813_c0), EC 3.1.1.5
   H2O + 1-Acyl-sn-glycero-3-phosphoglycerol hexadecanoyl <=> H+ + Palmitate + Glycerophosphoglycerol  (cytosol)
   Genes: BA022_RS15350

77. Lysophospholipase L2 (2-acylglycerophosphoglycerol, n-C16:0) (rxn08848_c0), EC 3.1.1.5
   H2O + 2-Acyl-sn-glycero-3-phosphoglycerol hexadecanoyl <=> H+ + Palmitate + Glycerophosphoglycerol  (cytosol)
   Genes: BA022_RS15350

78. Lysophospholipase L1 (2-acylglycerophosphoglycerol, n-C18:0) (periplasm) (rxn08815_c0), EC 3.1.1.5
   H2O + 1-Acyl-sn-glycero-3-phosphoglycerol octadecanoyl <=> H+ + ocdca + Glycerophosphoglycerol  (cytosol)
   Genes: BA022_RS15350

79. Lysophospholipase L2 (2-acylglycerophosphoglycerol, n-C18:0) (rxn08850_c0), EC 3.1.1.5
   H2O + 2-Acyl-sn-glycero-3-phosphoglycerol octadecanoyl <=> H+ + ocdca + Glycerophosphoglycerol  (cytosol)
   Genes: BA022_RS15350

80. Lysophospholipase L1 (2-acylglycerophosphoglycerol, n-C14:1) (periplasm) (rxn08812_c0), EC 3.1.1.5
   H2O + 1-Acyl-sn-glycero-3-phosphoglycerol tetradec-7-enoyl <=> H+ + Glycerophosphoglycerol + tetradecenoate  (cytosol)
   Genes: BA022_RS15350

81. Lysophospholipase L2 (2-acylglycerophosphoglycerol, n-C14:0) (rxn08846_c0), EC 3.1.1.5
   H2O + 2-Acyl-sn-glycero-3-phosphoglycerol tetradecanoyl <=> H+ + Glycerophosphoglycerol + Myristic acid  (cytosol)
   Genes: BA022_RS15350

82. Lysophospholipase L2 (2-acylglycerophosphoglycerol, n-C18:1) (rxn08851_c0), EC 3.1.1.5
   H2O + 2-Acyl-sn-glycero-3-phosphoglycerol octadec-11-enoyl <=> H+ + Glycerophosphoglycerol + octadecenoate  (cytosol)
   Genes: BA022_RS15350

83. Lysophospholipase L1 (2-acylglycerophosphoglycerol, n-C12:0) (periplasm) (rxn08810_c0), EC 3.1.1.5
   H2O + 1-Acyl-sn-glycero-3-phosphoglycerol dodecanoyl <=> H+ + ddca + Glycerophosphoglycerol  (cytosol)
   Genes: BA022_RS15350

84. Lysophospholipase L1 (2-acylglycerophosphoglycerol, n-C14:0) (periplasm) (rxn08811_c0), EC 3.1.1.5
   H2O + 1-Acyl-sn-glycero-3-phosphoglycerol tetradecanoyl <=> H+ + Glycerophosphoglycerol + Myristic acid  (cytosol)
   Genes: BA022_RS15350

85. Lysophospholipase L1 (2-acylglycerophosphoglycerol, n-C18:1) (periplasm) (rxn08816_c0), EC 3.1.1.5
   H2O + 1-Acyl-sn-glycero-3-phosphoglycerol octadec-11-enoyl <=> H+ + Glycerophosphoglycerol + octadecenoate  (cytosol)
   Genes: BA022_RS15350

86. Lysophospholipase L2 (2-acylglycerophosphoglycerol, n-C16:1) (rxn08849_c0), EC 3.1.1.5
   H2O + 2-Acyl-sn-glycero-3-phosphoglycerol hexadec-9-enoyl <=> H+ + Glycerophosphoglycerol + hexadecenoate  (cytosol)
   Genes: BA022_RS15350

87. Lysophospholipase L2 (2-acylglycerophosphoethanolamine, n-C16:1) (rxn08842_c0), EC 3.1.1.5
   H2O + 2-Acyl-sn-glycero-3-phosphoethanolamine hexadec-9-enoyl <=> H+ + Glycerophosphoethanolamine + hexadecenoate  (cytosol)
   Genes: BA022_RS15350

88. Lysophospholipase L1 (2-acylglycerophosphoethanolamine, n-C14:1) (periplasm) (rxn08805_c0), EC 3.1.1.5
   H2O + 1-Acyl-sn-glycero-3-phosphoethanolamine tetradec-7-enoyl <=> H+ + Glycerophosphoethanolamine + tetradecenoate  (cytosol)
   Genes: BA022_RS15350

89. 1-tetradec-7-enoyl-sn-glycerol 3-phosphate O-acyltransferase (n-C14:1) (rxn08085_c0), EC 2.3.1.51
   H+ + Tetradecenoyl-ACP + 1-tetradec-7-enoyl-sn-glycerol 3-phosphate => ACP + 1,2-ditetradec-7-enoyl-sn-glycerol 3-phosphate  (cytosol)
   Genes: BA022_RS18265

90. diacylglycerol kinase (n-C14:1) (rxn08296_c0), EC 2.7.1.107
   ATP + 1,2-Diacyl-sn-glycerol ditetradec-7-enoyl <=> ADP + 1,2-ditetradec-7-enoyl-sn-glycerol 3-phosphate  (cytosol)
   Genes: BA022_RS03535

91. CDP-diacylglycerol synthetase (n-C14:1) (rxn08308_c0), EC 2.7.7.41
   CTP + 1,2-ditetradec-7-enoyl-sn-glycerol 3-phosphate <=> PPi + H+ + CDP-1,2-ditetradec-7-enoylglycerol  (cytosol)
   Genes: BA022_RS07845

92. Phosphatidylserine syntase (n-C14:1) (rxn09207_c0), EC 2.7.8.8
   L-Serine + CDP-1,2-ditetradec-7-enoylglycerol => CMP + 2 H+ + phosphatidylserine ditetradec-7-enoyl  (cytosol)
   Genes: pssA [BA022_RS14845] and pssA [BA022_RS03575]

93. Phosphatidylserine decarboxylase (n-C14:1) (rxn09199_c0), EC 4.1.1.65
   2 H+ + phosphatidylserine ditetradec-7-enoyl <=> CO2 + phosphatidylethanolamine ditetradec-7-enoyl  (cytosol)
   Genes: asd [BA022_RS03105]

94. 1-octadecanoyl-sn-glycerol 3-phosphate O-acyltransferase (n-C18:0) (rxn08088_c0), EC 2.3.1.51
   2 H+ + Octadecanoyl-ACP + 1-octadecanoyl-sn-glycerol 3-phosphate => ACP + 1,2-dioctadecanoyl-sn-glycerol 3-phosphate  (cytosol)
   Genes: BA022_RS18265

95. CDP-diacylglycerol synthetase (n-C18:0) (rxn08311_c0), EC 2.7.7.41
   CTP + 1,2-dioctadecanoyl-sn-glycerol 3-phosphate <=> PPi + H+ + CDP-1,2-dioctadecanoylglycerol  (cytosol)
   Genes: BA022_RS07845

96. Phosphatidylserine syntase (n-C18:0) (rxn09210_c0), EC 2.7.8.8
   L-Serine + CDP-1,2-dioctadecanoylglycerol => CMP + 2 H+ + phosphatidylserine dioctadecanoyl  (cytosol)
   Genes: pssA [BA022_RS14845] and pssA [BA022_RS03575]

97. Phosphatidylserine decarboxylase (n-C18:0) (rxn09202_c0), EC 4.1.1.65
   2 H+ + phosphatidylserine dioctadecanoyl <=> CO2 + phosphatidylethanolamine dioctadecanoyl  (cytosol)
   Genes: asd [BA022_RS03105]

98. diacylglycerol kinase (n-C18:0) (rxn08299_c0), EC 2.7.1.107
   ATP + 1,2-Diacyl-sn-glycerol dioctadecanoyl <=> ADP + 1,2-dioctadecanoyl-sn-glycerol 3-phosphate  (cytosol)
   Genes: BA022_RS03535

99. sn-Glycero-3-phosphocholine glycerophosphohydrolase (rxn00758_c0), EC 3.1.4.2, 3.1.4.46
   H2O + Glycerophosphocholine => H+ + Glycerol-3-phosphate + Choline  (cytosol)
   Genes: ugpQ [BA022_RS11045] and BA022_RS18935
   KEGG R01030

100. Lysophospholipase L2 (2-acylglycerophosphoglycerol, n-C14:1) (rxn08847_c0), EC 3.1.1.5
   H2O + 2-Acyl-sn-glycero-3-phosphoglycerol tetradec-7-enoyl => H+ + Glycerophosphoglycerol + tetradecenoate  (cytosol)
   Genes: BA022_RS15350

101. Lysophospholipase L2 (2-acylglycerophosphoethanolamine, n-C14:1) (rxn08840_c0), EC 3.1.1.5
   H2O + 2-Acyl-sn-glycero-3-phosphoethanolamine tetradec-7-enoyl => H+ + Glycerophosphoethanolamine + tetradecenoate  (cytosol)
   Genes: BA022_RS15350

102. Lysophospholipase L1 (2-acylglycerophosphoethanolamine, n-C18:0) (periplasm) (rxn08808_c0), EC 3.1.1.5
   H2O + H+ + L-2-Lysophosphatidylethanolamine => Glycerophosphoethanolamine + ocdca  (cytosol)
   Genes: BA022_RS15350

103. Lysophospholipase L2 (2-acylglycerophosphotidate, n-C14:1) (rxn08819_c0), EC 3.1.1.5
   H2O + 2-tetradec-7-enoyl-sn-glycerol 3-phosphate => 2 H+ + Glycerol-3-phosphate + tetradecenoate  (cytosol)
   Genes: BA022_RS15350

Genes: BA022_RS15350, BA022_RS18265, BA022_RS03535, BA022_RS07845, pssA, ugpQ, BA022_RS18935, asd, BA022_RS13510, BA022_RS18600, plsY, plsX, pgsA